Biosynthesis of cofactors - Escherichia coli K-12 C3026 (part 1 of 2)
KEGG pathway ecoc01240
Organism: Escherichia coli K-12 C3026 (Prokaryotes > Bacteria > Enterobacteria > Escherichia)
Projected from a reference pathway through KEGG orthologs, so not all of it need apply to this organism.
Class: Pathway map

[Heme biosynthesis, plants and bacteria, glutamate => heme (module M00121, complete in this genome)]
Step 1: L-Glutamate => L-Glutamyl-tRNA(Glu). tRNA(Glu) + L-Glutamate + ATP <=> L-Glutamyl-tRNA(Glu) + Diphosphate + AMP (R05578, EC 6.1.1.17). Catalysed by glutamyl-tRNA synthetase: gltX (C3026_13335).
Step 2: L-Glutamyl-tRNA(Glu) => (S)-4-Amino-5-oxopentanoate. L-Glutamyl-tRNA(Glu) + NADPH + H+ <=> (S)-4-Amino-5-oxopentanoate + tRNA(Glu) + NADP+ (R04109, EC 1.2.1.70). Catalysed by glutamyl-tRNA reductase: hemA (C3026_07110).
Step 3: (S)-4-Amino-5-oxopentanoate => 5-Aminolevulinate. 5-Aminolevulinate <=> (S)-4-Amino-5-oxopentanoate (R02272, EC 5.4.3.8). Catalysed by glutamate-1-semialdehyde 2,1-aminomutase: C3026_00700.
Step 4: 5-Aminolevulinate => Porphobilinogen. 2 5-Aminolevulinate <=> Porphobilinogen + 2 H2O (R00036, EC 4.2.1.24). Catalysed by porphobilinogen synthase: C3026_01795.
Step 5: Porphobilinogen => Hydroxymethylbilane. 4 Porphobilinogen + H2O <=> Hydroxymethylbilane + 4 Ammonia (R00084, EC 2.5.1.61). Catalysed by hydroxymethylbilane synthase: hemC (C3026_20600).
Step 6: Hydroxymethylbilane => Uroporphyrinogen III. Hydroxymethylbilane <=> Uroporphyrinogen III + H2O (R03165, EC 4.2.1.75). Catalysed by uroporphyrinogen-III synthase: hemD (C3026_20595).
Step 7: Uroporphyrinogen III => Coproporphyrinogen III. Uroporphyrinogen III <=> Coproporphyrinogen III + 4 CO2 (R03197, EC 4.1.1.37). Catalysed by uroporphyrinogen decarboxylase: hemE (C3026_21590).
Step 8: Coproporphyrinogen III => Protoporphyrinogen IX. Coproporphyrinogen III + Oxygen <=> Protoporphyrinogen IX + 2 CO2 + 2 H2O (R03220, EC 1.3.3.3). Catalysed by coproporphyrinogen III oxidase: C3026_13530. Alternatively: Coproporphyrinogen III + 2 S-Adenosyl-L-methionine <=> Protoporphyrinogen IX + 2 CO2 + 2 L-Methionine + 2 5'-Deoxyadenosine (R06895, EC 1.3.98.3). Catalysed by oxygen-independent coproporphyrinogen III oxidase: C3026_20900.
Step 9: Protoporphyrinogen IX => Protoporphyrin. Protoporphyrinogen IX + 3 Quinone <=> Protoporphyrin + 3 Hydroquinone (R09489, EC 1.3.5.3). Catalysed by menaquinone-dependent protoporphyrinogen oxidase: hemG (C3026_20815).
Step 10: Protoporphyrin => Heme. Protoporphyrin + Fe2+ <=> Heme + 2 H+ (R00310, EC 4.98.1.1). Catalysed by protoporphyrin/coproporphyrin ferrochelatase: C3026_02335.

[Pimeloyl-ACP biosynthesis, BioC-BioH pathway, malonyl-ACP => pimeloyl-ACP (module M00572, complete in this genome)]
Step 1: Malonyl-[acyl-carrier protein] => Malonyl-[acp] methyl ester. S-Adenosyl-L-methionine + Malonyl-[acyl-carrier protein] <=> S-Adenosyl-L-homocysteine + Malonyl-[acp] methyl ester (R09543, EC 2.1.1.197). Catalysed by malonyl-CoA O-methyltransferase: C3026_04935.
Step 2: Malonyl-[acp] methyl ester => 3-Ketoglutaryl-[acp] methyl ester. Malonyl-[acp] methyl ester + Malonyl-[acyl-carrier protein] <=> 3-Ketoglutaryl-[acp] methyl ester + CO2 + Acyl-carrier protein (R10115, EC 2.3.1.179, 2.3.1.41). Catalysed by 3-oxoacyl-[acyl-carrier-protein] synthase I: C3026_12945; 3-oxoacyl-[acyl-carrier-protein] synthase II: C3026_06620.
Step 3: 3-Ketoglutaryl-[acp] methyl ester => 3-Hydroxyglutaryl-[acp] methyl ester. 3-Ketoglutaryl-[acp] methyl ester + NADPH + H+ <=> 3-Hydroxyglutaryl-[acp] methyl ester + NADP+ (R10116, EC 1.1.1.100). Catalysed by 3-oxoacyl-[acyl-carrier protein] reductase: fabG (C3026_06610).
Step 4: 3-Hydroxyglutaryl-[acp] methyl ester => Enoylglutaryl-[acp] methyl ester. 3-Hydroxyglutaryl-[acp] methyl ester <=> Enoylglutaryl-[acp] methyl ester + H2O (R10117, EC 4.2.1.59). Catalysed by 3-hydroxyacyl-[acyl-carrier-protein] dehydratase: C3026_00825.
Step 5: Enoylglutaryl-[acp] methyl ester => Glutaryl-[acp] methyl ester. Enoylglutaryl-[acp] methyl ester + NADPH + H+ <=> Glutaryl-[acp] methyl ester + NADP+ (R10118, EC 1.3.1.10). Catalysed by enoyl-[acyl-carrier protein] reductase I: C3026_07565.
Step 6: Glutaryl-[acp] methyl ester => 3-Ketopimeloyl-[acp] methyl ester. Glutaryl-[acp] methyl ester + Malonyl-[acyl-carrier protein] <=> 3-Ketopimeloyl-[acp] methyl ester + CO2 + Acyl-carrier protein (R10119, EC 2.3.1.179, 2.3.1.41). Catalysed by 3-oxoacyl-[acyl-carrier-protein] synthase I: C3026_12945; 3-oxoacyl-[acyl-carrier-protein] synthase II: C3026_06620.
Step 7: 3-Ketopimeloyl-[acp] methyl ester => 3-Hydroxypimeloyl-[acp] methyl ester. 3-Ketopimeloyl-[acp] methyl ester + NADPH + H+ <=> 3-Hydroxypimeloyl-[acp] methyl ester + NADP+ (R10120, EC 1.1.1.100). Catalysed by 3-oxoacyl-[acyl-carrier protein] reductase: fabG.
Step 8: 3-Hydroxypimeloyl-[acp] methyl ester => Enoylpimeloyl-[acp] methyl ester. 3-Hydroxypimeloyl-[acp] methyl ester <=> Enoylpimeloyl-[acp] methyl ester + H2O (R10121, EC 4.2.1.59). Catalysed by 3-hydroxyacyl-[acyl-carrier-protein] dehydratase: C3026_00825.
Step 9: Enoylpimeloyl-[acp] methyl ester => Pimeloyl-[acyl-carrier protein] methyl ester. Enoylpimeloyl-[acp] methyl ester + NADPH + H+ <=> Pimeloyl-[acyl-carrier protein] methyl ester + NADP+ (R10122, EC 1.3.1.10). Catalysed by enoyl-[acyl-carrier protein] reductase I: C3026_07565.
Step 10: Pimeloyl-[acyl-carrier protein] methyl ester => Pimeloyl-[acyl-carrier protein]. Pimeloyl-[acyl-carrier protein] methyl ester + H2O <=> Pimeloyl-[acyl-carrier protein] + Methanol (R09725, EC 3.1.1.85). Catalysed by pimeloyl-[acyl-carrier protein] methyl ester esterase: C3026_18510.

[Riboflavin biosynthesis, plants and bacteria, GTP => riboflavin/FMN/FAD (module M00125, complete in this genome)]
Step 1: GTP => 2,5-Diamino-6-(5-phospho-D-ribosylamino)pyrimidin-4(3H)-one. GTP + 4 H2O <=> Formate + 2,5-Diamino-6-(5-phospho-D-ribosylamino)pyrimidin-4(3H)-one + 2 Orthophosphate (R00425, EC 3.5.4.25). Catalysed by GTP cyclohydrolase II: ribA (C3026_07500).
Step 2: 2,5-Diamino-6-(5-phospho-D-ribosylamino)pyrimidin-4(3H)-one => 5-Amino-6-(5'-phosphoribosylamino)uracil. 2,5-Diamino-6-(5-phospho-D-ribosylamino)pyrimidin-4(3H)-one + H2O <=> 5-Amino-6-(5'-phosphoribosylamino)uracil + Ammonia (R03459, EC 3.5.4.26). Catalysed by diaminohydroxyphosphoribosylaminopyrimidine deaminase / 5-amino-6-(5-phosphoribosylamino)uracil reductase: ribD (C3026_02020).
Step 3: 5-Amino-6-(5'-phosphoribosylamino)uracil => 5-Amino-6-(5'-phospho-D-ribitylamino)uracil. 5-Amino-6-(5'-phospho-D-ribitylamino)uracil + NADP+ <=> 5-Amino-6-(5'-phosphoribosylamino)uracil + NADPH + H+ (R03458, EC 1.1.1.193). Catalysed by diaminohydroxyphosphoribosylaminopyrimidine deaminase / 5-amino-6-(5-phosphoribosylamino)uracil reductase: ribD.
Step 4: 5-Amino-6-(5'-phospho-D-ribitylamino)uracil => 5-Amino-6-(1-D-ribitylamino)uracil. 5-Amino-6-(5'-phospho-D-ribitylamino)uracil + H2O <=> 5-Amino-6-(1-D-ribitylamino)uracil + Orthophosphate (R07280, EC 3.1.3.104). Catalysed by FMN hydrolase / 5-amino-6-(5-phospho-D-ribitylamino)uracil phosphatase: C3026_05275; FMN hydrolase / 5-amino-6-(5-phospho-D-ribitylamino)uracil phosphatase: C3026_20635.
Step 5: New starting compound: D-Ribulose 5-phosphate => L-3,4-Dihydroxybutan-2-one 4-phosphate. D-Ribulose 5-phosphate <=> L-3,4-Dihydroxybutan-2-one 4-phosphate + Formate (R07281, EC 4.1.99.12). Catalysed by 3,4-dihydroxy 2-butanone 4-phosphate synthase: ribB (C3026_16610).
Step 6: 5-Amino-6-(1-D-ribitylamino)uracil + L-3,4-Dihydroxybutan-2-one 4-phosphate => 6,7-Dimethyl-8-(D-ribityl)lumazine. 5-Amino-6-(1-D-ribitylamino)uracil + L-3,4-Dihydroxybutan-2-one 4-phosphate <=> 6,7-Dimethyl-8-(D-ribityl)lumazine + 2 H2O + Orthophosphate (R04457, EC 2.5.1.78). Catalysed by 6,7-dimethyl-8-ribityllumazine synthase: ribH (C3026_02025).
Step 7: 6,7-Dimethyl-8-(D-ribityl)lumazine => Riboflavin. 2 6,7-Dimethyl-8-(D-ribityl)lumazine <=> Riboflavin + 5-Amino-6-(1-D-ribitylamino)uracil (R00066, EC 2.5.1.9). Catalysed by riboflavin synthase: C3026_09535.
Step 8: Riboflavin => FMN. ATP + Riboflavin <=> ADP + FMN (R00549, EC 2.7.1.26). Catalysed by riboflavin kinase / FMN adenylyltransferase: C3026_00120.
Step 9: FMN => FAD. ATP + FMN <=> Diphosphate + FAD (R00161, EC 2.7.7.2). Catalysed by riboflavin kinase / FMN adenylyltransferase: C3026_00120.

[Menaquinone biosynthesis, chorismate (+ polyprenyl-PP) => menaquinol (module M00116, complete in this genome)]
Step 1: Chorismate <=> Isochorismate (R01717, EC 5.4.4.2). Catalysed by menaquinone-specific isochorismate synthase: C3026_12650.
Step 2: Isochorismate => 2-Succinyl-5-enolpyruvyl-6-hydroxy-3-cyclohexene-1-carboxylate. Isochorismate + 2-Oxoglutarate <=> 2-Succinyl-5-enolpyruvyl-6-hydroxy-3-cyclohexene-1-carboxylate + CO2 (R08165, EC 2.2.1.9). Catalysed by 2-succinyl-5-enolpyruvyl-6-hydroxy-3-cyclohexene-1-carboxylate synthase: C3026_12645.
Step 3: 2-Succinyl-5-enolpyruvyl-6-hydroxy-3-cyclohexene-1-carboxylate => (1R,6R)-6-Hydroxy-2-succinylcyclohexa-2,4-diene-1-carboxylate. 2-Succinyl-5-enolpyruvyl-6-hydroxy-3-cyclohexene-1-carboxylate <=> (1R,6R)-6-Hydroxy-2-succinylcyclohexa-2,4-diene-1-carboxylate + Pyruvate (R08166, EC 4.2.99.20). Catalysed by 2-succinyl-6-hydroxy-2,4-cyclohexadiene-1-carboxylate synthase: C3026_12640.
Step 4: (1R,6R)-6-Hydroxy-2-succinylcyclohexa-2,4-diene-1-carboxylate => 2-Succinylbenzoate. 2-Succinylbenzoate + H2O <=> (1R,6R)-6-Hydroxy-2-succinylcyclohexa-2,4-diene-1-carboxylate (R04031, EC 4.2.1.113). Catalysed by o-succinylbenzoate synthase: C3026_12630.
Step 5: 2-Succinylbenzoate => 2-Succinylbenzoyl-CoA. ATP + 2-Succinylbenzoate + CoA <=> AMP + Diphosphate + 2-Succinylbenzoyl-CoA (R04030, EC 6.2.1.26). Catalysed by o-succinylbenzoate---CoA ligase: C3026_12625.
Step 6: 2-Succinylbenzoyl-CoA => 1,4-Dihydroxy-2-naphthoyl-CoA. 2-Succinylbenzoyl-CoA <=> 1,4-Dihydroxy-2-naphthoyl-CoA + H2O (R07263, EC 4.1.3.36). Catalysed by naphthoate synthase: C3026_12635.
Step 7: 1,4-Dihydroxy-2-naphthoyl-CoA => 1,4-Dihydroxy-2-naphthoate. 1,4-Dihydroxy-2-naphthoyl-CoA + H2O <=> 1,4-Dihydroxy-2-naphthoate + CoA (R07262, EC 3.1.2.28). Catalysed by 1,4-dihydroxy-2-naphthoyl-CoA hydrolase: C3026_09655.
Step 8: 1,4-Dihydroxy-2-naphthoate + all-trans-Polyprenyl diphosphate => Demethylmenaquinol. all-trans-Polyprenyl diphosphate + 1,4-Dihydroxy-2-naphthoate <=> Demethylmenaquinol + Diphosphate + CO2 (R10757, EC 2.5.1.74). Catalysed by 1,4-dihydroxy-2-naphthoate polyprenyltransferase: C3026_21240.
Step 9: Demethylmenaquinol => Menaquinol. Demethylmenaquinol + S-Adenosyl-L-methionine <=> Menaquinol + S-Adenosyl-L-homocysteine (R09736, EC 2.1.1.163). Catalysed by demethylmenaquinone methyltransferase / 2-methoxy-6-polyprenyl-1,4-benzoquinol methylase: ubiE (C3026_20740).

[Ubiquinone biosynthesis, prokaryotes, chorismate (+ polyprenyl-PP) => ubiquinol (module M00117, complete in this genome)]
Step 1: Chorismate <=> 4-Hydroxybenzoate. 4-Hydroxybenzoate + Pyruvate <=> Chorismate (R01302, EC 4.1.3.40). Catalysed by chorismate lyase: ubiC (C3026_21830).
Step 2: 4-Hydroxybenzoate + all-trans-Polyprenyl diphosphate => 4-Hydroxy-3-polyprenylbenzoate. all-trans-Polyprenyl diphosphate + 4-Hydroxybenzoate <=> 4-Hydroxy-3-polyprenylbenzoate + Diphosphate (R05000, EC 2.5.1.39). Catalysed by 4-hydroxybenzoate polyprenyltransferase: ubiA (C3026_21835).
Step 3: 4-Hydroxy-3-polyprenylbenzoate => 2-Polyprenylphenol. 2-Polyprenylphenol + CO2 <=> 4-Hydroxy-3-polyprenylbenzoate (R04985, EC 4.1.1.98). Catalysed by 4-hydroxy-3-polyprenylbenzoate decarboxylase: C3026_20780; flavin prenyltransferase: C3026_12885.
Step 4: 2-Polyprenylphenol => 2-Polyprenyl-6-hydroxyphenol. 2-Polyprenylphenol + NADPH + H+ + Oxygen <=> 2-Polyprenyl-6-hydroxyphenol + NADP+ + H2O (R08768, EC 1.14.13.240). Catalysed by 2-polyprenylphenol 6-hydroxylase: C3026_15930.
Step 5: 2-Polyprenyl-6-hydroxyphenol => 2-Polyprenyl-6-methoxyphenol. 2-Polyprenyl-6-hydroxyphenol + S-Adenosyl-L-methionine <=> 2-Polyprenyl-6-methoxyphenol + S-Adenosyl-L-homocysteine (R08769, EC 2.1.1.222). Catalysed by 2-polyprenyl-6-hydroxyphenyl methylase / 3-demethylubiquinone-9 3-methyltransferase: C3026_12470.
Step 6: 2-Polyprenyl-6-methoxyphenol => 2-Methoxy-6-all-trans-polyprenyl-1,4-benzoquinol. 2-Polyprenyl-6-methoxyphenol + Oxygen <=> 2-Methoxy-6-all-trans-polyprenyl-1,4-benzoquinol + H2O (R12658, EC 1.14.13.-). Catalysed by 2-octaprenyl-6-methoxyphenol hydroxylase: C3026_15935.
Step 7: 2-Methoxy-6-all-trans-polyprenyl-1,4-benzoquinol => 5-Methoxy-2-methyl-3-(all-trans-polyprenyl)benzene-1,4-diol. S-Adenosyl-L-methionine + 2-Methoxy-6-all-trans-polyprenyl-1,4-benzoquinol <=> S-Adenosyl-L-homocysteine + 5-Methoxy-2-methyl-3-(all-trans-polyprenyl)benzene-1,4-diol (R09737, EC 2.1.1.201). Catalysed by demethylmenaquinone methyltransferase / 2-methoxy-6-polyprenyl-1,4-benzoquinol methylase: ubiE.
Step 8: 5-Methoxy-2-methyl-3-(all-trans-polyprenyl)benzene-1,4-diol => 3-Demethylubiquinol. 5-Methoxy-2-methyl-3-(all-trans-polyprenyl)benzene-1,4-diol + Reduced acceptor + Oxygen <=> 3-Demethylubiquinol + Acceptor + H2O (R12067, EC 1.14.99.60). Catalysed by 3-demethoxyubiquinol 3-hydroxylase: ubiF (C3026_03310).
Step 9: 3-Demethylubiquinol => Ubiquinol. S-Adenosyl-L-methionine + 3-Demethylubiquinol <=> S-Adenosyl-L-homocysteine + Ubiquinol (R12657, EC 2.1.1.64). Catalysed by 2-polyprenyl-6-hydroxyphenyl methylase / 3-demethylubiquinone-9 3-methyltransferase: C3026_12470.

[Tetrahydrofolate biosynthesis, GTP => THF (module M00126, complete in this genome)]
Step 1: GTP => Formamidopyrimidine nucleoside triphosphate. GTP + H2O <=> Formamidopyrimidine nucleoside triphosphate (R00428, EC 3.5.4.16). Catalysed by GTP cyclohydrolase IA: folE (C3026_12065).
Step 2: Formamidopyrimidine nucleoside triphosphate => 2,5-Diaminopyrimidine nucleoside triphosphate. Formamidopyrimidine nucleoside triphosphate + H2O <=> 2,5-Diaminopyrimidine nucleoside triphosphate + Formate (R05046, EC 3.5.4.16). Catalysed by GTP cyclohydrolase IA: folE.
Step 3: 2,5-Diaminopyrimidine nucleoside triphosphate <=> 2,5-Diamino-6-(5'-triphosphoryl-3',4'-trihydroxy-2'-oxopentyl)-amino-4-oxopyrimidine (R05048, EC 3.5.4.16). Catalysed by GTP cyclohydrolase IA: folE.
Step 4: 2,5-Diamino-6-(5'-triphosphoryl-3',4'-trihydroxy-2'-oxopentyl)-amino-4-oxopyrimidine => 7,8-Dihydroneopterin 3'-triphosphate. 7,8-Dihydroneopterin 3'-triphosphate + H2O <=> 2,5-Diamino-6-(5'-triphosphoryl-3',4'-trihydroxy-2'-oxopentyl)-amino-4-oxopyrimidine (R04639, EC 3.5.4.16). Catalysed by GTP cyclohydrolase IA: folE.
Step 5: 7,8-Dihydroneopterin 3'-triphosphate => Dihydroneopterin phosphate. 7,8-Dihydroneopterin 3'-triphosphate + H2O <=> Dihydroneopterin phosphate + Diphosphate (R04638, EC 3.6.1.67). Catalysed by dihydroneopterin triphosphate diphosphatase: nudB (C3026_10620).
Step 6: Dihydroneopterin phosphate => 7,8-Dihydroneopterin. Reaction R04621. No gene is listed for this step.
- Alternative to steps 5-6: 7,8-Dihydroneopterin 3'-triphosphate => 7,8-Dihydroneopterin. 7,8-Dihydroneopterin 3'-triphosphate + 3 H2O <=> 7,8-Dihydroneopterin + 3 Orthophosphate (R04620, EC 3.1.3.1). Catalysed by alkaline phosphatase: C3026_01855.
Step 7: 7,8-Dihydroneopterin => 6-(Hydroxymethyl)-7,8-dihydropterin. 7,8-Dihydroneopterin <=> Glycolaldehyde + 6-(Hydroxymethyl)-7,8-dihydropterin (R03504, EC 4.1.2.25). Catalysed by 7,8-dihydroneopterin aldolase/epimerase/oxygenase: folB (C3026_16710).
Step 8: 6-(Hydroxymethyl)-7,8-dihydropterin => 6-Hydroxymethyl-7,8-dihydropterin diphosphate. ATP + 6-(Hydroxymethyl)-7,8-dihydropterin <=> AMP + 6-Hydroxymethyl-7,8-dihydropterin diphosphate (R03503, EC 2.7.6.3). Catalysed by 2-amino-4-hydroxy-6-hydroxymethyldihydropteridine diphosphokinase: C3026_00615.
Step 9: From the product of step 7: 6-(Hydroxymethyl)-7,8-dihydropterin => Dihydropteroate. 6-(Hydroxymethyl)-7,8-dihydropterin + 4-Aminobenzoate <=> Dihydropteroate + H2O (R03066, EC 2.5.1.15). Catalysed by dihydropteroate synthase: folP (C3026_17300).
Step 10: From the product of step 8: 6-Hydroxymethyl-7,8-dihydropterin diphosphate => Dihydropteroate. 6-Hydroxymethyl-7,8-dihydropterin diphosphate + 4-Aminobenzoate <=> Diphosphate + Dihydropteroate (R03067, EC 2.5.1.15). Catalysed by dihydropteroate synthase: folP.
Step 11: Dihydropteroate => Dihydrofolate. ATP + Dihydropteroate + L-Glutamate <=> ADP + Orthophosphate + Dihydrofolate (R02237, EC 6.3.2.12, 6.3.2.17). Catalysed by dihydrofolate synthase / folylpolyglutamate synthase: C3026_12905.
Step 12: Dihydrofolate <=> Tetrahydrofolate. Tetrahydrofolate + NAD+ <=> Dihydrofolate + NADH + H+ (R00936, EC 1.5.1.3). Catalysed by dihydrofolate reductase: folA (C3026_00250). Alternatively: Tetrahydrofolate + NADP+ <=> Dihydrofolate + NADPH + H+ (R00939, EC 1.5.1.3). Catalysed by dihydrofolate reductase: folA.

[Thiamine biosynthesis, prokaryotes, AIR (+ DXP/tyrosine) => TMP/TPP (module M00127, complete in this genome)]
Step 1: Sulfur-carrier protein => Adenylyl-[sulfur-carrier protein]. Sulfur-carrier protein + ATP <=> Adenylyl-[sulfur-carrier protein] + Diphosphate (R07459, EC 2.7.7.73). Catalysed by sulfur carrier protein ThiS adenylyltransferase: C3026_21565.
Step 2: Adenylyl-[sulfur-carrier protein] => Thiocarboxy-[sulfur-carrier protein]. [Enzyme]-S-sulfanylcysteine + Adenylyl-[sulfur-carrier protein] + Reduced acceptor <=> AMP + Thiocarboxy-[sulfur-carrier protein] + [Enzyme]-cysteine + Acceptor (R07461, EC 2.8.1.4). Catalysed by tRNA uracil 4-sulfurtransferase: C3026_02065.
Step 3: New starting compound: L-Tyrosine => Iminoglycine. L-Tyrosine + S-Adenosyl-L-methionine + Reduced acceptor <=> Iminoglycine + 4-Cresol + 5'-Deoxyadenosine + L-Methionine + Acceptor (R10246, EC 4.1.99.19). Catalysed by 2-iminoacetate synthase: thiH (C3026_21550).
Step 4: 1-Deoxy-D-xylulose 5-phosphate + Iminoglycine + Thiocarboxy-[sulfur-carrier protein] => 2-[(2R,5Z)-2-Carboxy-4-methylthiazol-5(2H)-ylidene]ethyl phosphate. 1-Deoxy-D-xylulose 5-phosphate + Iminoglycine + Thiocarboxy-[sulfur-carrier protein] <=> 2-[(2R,5Z)-2-Carboxy-4-methylthiazol-5(2H)-ylidene]ethyl phosphate + Sulfur-carrier protein + 2 H2O (R10247, EC 2.8.1.10). Catalysed by thiazole synthase: C3026_21555.
Step 5: 2-[(2R,5Z)-2-Carboxy-4-methylthiazol-5(2H)-ylidene]ethyl phosphate => 2-(2-Carboxy-4-methylthiazol-5-yl)ethyl phosphate. Reaction R09977. No gene is listed for this step.
Step 6: New starting compound: Aminoimidazole ribotide => 4-Amino-2-methyl-5-(phosphooxymethyl)pyrimidine. Aminoimidazole ribotide + S-Adenosyl-L-methionine <=> 4-Amino-2-methyl-5-(phosphooxymethyl)pyrimidine + 5'-Deoxyadenosine + L-Methionine + Formate + CO (R03472, EC 4.1.99.17). Catalysed by phosphomethylpyrimidine synthase: C3026_21575.
Step 7: 4-Amino-2-methyl-5-(phosphooxymethyl)pyrimidine => 4-Amino-5-hydroxymethyl-2-methylpyrimidine diphosphate. ATP + 4-Amino-2-methyl-5-(phosphooxymethyl)pyrimidine <=> ADP + 4-Amino-5-hydroxymethyl-2-methylpyrimidine diphosphate (R04509, EC 2.7.4.7). Catalysed by hydroxymethylpyrimidine/phosphomethylpyrimidine kinase: C3026_11800.
Step 8: 4-Amino-5-hydroxymethyl-2-methylpyrimidine diphosphate + 2-(2-Carboxy-4-methylthiazol-5-yl)ethyl phosphate => Thiamin monophosphate. 4-Amino-5-hydroxymethyl-2-methylpyrimidine diphosphate + 2-(2-Carboxy-4-methylthiazol-5-yl)ethyl phosphate <=> Thiamin monophosphate + Diphosphate + CO2 (R10712, EC 2.5.1.3). Catalysed by thiamine-phosphate pyrophosphorylase: C3026_21570.
Step 9: Thiamin monophosphate => Thiamin diphosphate. ATP + Thiamin monophosphate <=> ADP + Thiamin diphosphate (R00617, EC 2.7.4.16). Catalysed by thiamine-monophosphate kinase: C3026_02035.

[Siroheme biosynthesis, glutamyl-tRNA => siroheme (module M00846, complete in this genome)]
Step 1: L-Glutamyl-tRNA(Glu) => (S)-4-Amino-5-oxopentanoate. Reaction R04109 (hemA), as in step 2 of module M00121.
Step 2: (S)-4-Amino-5-oxopentanoate => 5-Aminolevulinate. Reaction R02272 (C3026_00700), as in step 3 of module M00121.
Step 3: 5-Aminolevulinate => Porphobilinogen. Reaction R00036 (C3026_01795), as in step 4 of module M00121.
Step 4: Porphobilinogen => Hydroxymethylbilane. Reaction R00084 (hemC), as in step 5 of module M00121.
Step 5: Hydroxymethylbilane => Uroporphyrinogen III. Reaction R03165 (hemD), as in step 6 of module M00121.
Step 6: Uroporphyrinogen III => Precorrin 2. 2 S-Adenosyl-L-methionine + Uroporphyrinogen III <=> 2 S-Adenosyl-L-homocysteine + Precorrin 2 (R03194, EC 2.1.1.107). Catalysed by uroporphyrin-III C-methyltransferase / precorrin-2 dehydrogenase / sirohydrochlorin ferrochelatase: cysG (C3026_18290); uroporphyrin-III C-methyltransferase: C3026_20590.
Step 7: Precorrin 2 => Sirohydrochlorin. Precorrin 2 + NAD+ <=> Sirohydrochlorin + NADH + H+ (R03947, EC 1.3.1.76). Catalysed by uroporphyrin-III C-methyltransferase / precorrin-2 dehydrogenase / sirohydrochlorin ferrochelatase: cysG.
Step 8: Sirohydrochlorin => Siroheme. Siroheme + 2 H+ <=> Fe2+ + Sirohydrochlorin (R02864, EC 4.99.1.4). Catalysed by uroporphyrin-III C-methyltransferase / precorrin-2 dehydrogenase / sirohydrochlorin ferrochelatase: cysG.

[Ubiquinone biosynthesis, O2-independent, prokaryotes, chorismate (+ polyprenyl-PP) => ubiquinol (module M00989, complete in this genome)]
Step 1: Chorismate <=> 4-Hydroxybenzoate. Reaction R01302 (ubiC), as in step 1 of module M00117.
Step 2: 4-Hydroxybenzoate + all-trans-Polyprenyl diphosphate => 4-Hydroxy-3-polyprenylbenzoate. Reaction R05000 (ubiA), as in step 2 of module M00117.
Step 3: 4-Hydroxy-3-polyprenylbenzoate => 2-Polyprenylphenol. Reaction R04985 (C3026_20780, C3026_12885), as in step 3 of module M00117.
Step 4: 2-Polyprenylphenol => 2-Polyprenyl-6-hydroxyphenol. 2-Polyprenylphenol + Prephenate + Acceptor <=> 2-Polyprenyl-6-hydroxyphenol + Phenylpyruvate + CO2 + Reduced acceptor (R13439, EC 1.97.1.15). Catalysed by 2-(all-trans-polyprenyl)phenol 6-hydroxylase (prephenate) UbiU: C3026_17200; 2-(all-trans-polyprenyl)phenol 6-hydroxylase (prephenate) UbiV: C3026_17205.
Step 5: 2-Polyprenyl-6-hydroxyphenol => 2-Polyprenyl-6-methoxyphenol. Reaction R08769 (C3026_12470), as in step 5 of module M00117.
Step 6: 2-Polyprenyl-6-methoxyphenol => 2-Methoxy-6-all-trans-polyprenyl-1,4-benzoquinol. 2-Polyprenyl-6-methoxyphenol + Prephenate + Acceptor <=> 2-Methoxy-6-all-trans-polyprenyl-1,4-benzoquinol + Phenylpyruvate + CO2 + Reduced acceptor (R13440, EC 1.97.1.15). Catalysed by 2-(all-trans-polyprenyl)phenol 6-hydroxylase (prephenate) UbiU: C3026_17200; 2-(all-trans-polyprenyl)phenol 6-hydroxylase (prephenate) UbiV: C3026_17205.
Step 7: 2-Methoxy-6-all-trans-polyprenyl-1,4-benzoquinol => 5-Methoxy-2-methyl-3-(all-trans-polyprenyl)benzene-1,4-diol. Reaction R09737 (ubiE), as in step 7 of module M00117.
Step 8: 5-Methoxy-2-methyl-3-(all-trans-polyprenyl)benzene-1,4-diol => 3-Demethylubiquinol. 5-Methoxy-2-methyl-3-(all-trans-polyprenyl)benzene-1,4-diol + Prephenate + Acceptor <=> 3-Demethylubiquinol + Phenylpyruvate + CO2 + Reduced acceptor (R13441, EC 1.97.1.15). Catalysed by 2-(all-trans-polyprenyl)phenol 6-hydroxylase (prephenate) UbiU: C3026_17200; 2-(all-trans-polyprenyl)phenol 6-hydroxylase (prephenate) UbiV: C3026_17205.
Step 9: 3-Demethylubiquinol => Ubiquinol. Reaction R12657 (C3026_12470), as in step 9 of module M00117.

[Pyridoxal phosphate biosynthesis, erythrose-4P => pyridoxal-P (module M00124, complete in this genome)]
Step 1: D-Erythrose 4-phosphate <=> 4-Phospho-D-erythronate. D-Erythrose 4-phosphate + NAD+ + H2O <=> 4-Phospho-D-erythronate + NADH + H+ (R01825, EC 1.2.1.72). Catalysed by D-erythrose 4-phosphate dehydrogenase: gapA (C3026_16035).
Step 2: 4-Phospho-D-erythronate <=> 2-Oxo-3-hydroxy-4-phosphobutanoate. 4-Phospho-D-erythronate + NAD+ <=> 2-Oxo-3-hydroxy-4-phosphobutanoate + NADH + H+ (R04210, EC 1.1.1.290). Catalysed by erythronate-4-phosphate dehydrogenase: C3026_12930.
